A KEGG organism pathway
Organism: Janthinobacterium sp. B9-8 (Prokaryotes > Bacteria > Betaproteobacteria > Janthinobacterium)
Genes are placed on KEGG's reference pathway by orthology. The organism may not use every step.

Reaction sequence 1
(1) L-Glutamate => gamma-L-Glutamyl-L-cysteine. ATP + L-Glutamate + L-Cysteine <=> ADP + Orthophosphate + gamma-L-Glutamyl-L-cysteine (R00894, EC 6.3.2.2). Catalysed by glutamate---cysteine ligase: VN23_19975; glutamate---cysteine ligase / carboxylate-amine ligase: VN23_05175.
(2) gamma-L-Glutamyl-L-cysteine => Glutathione. ATP + gamma-L-Glutamyl-L-cysteine + Glycine <=> ADP + Orthophosphate + Glutathione (R00497, EC 6.3.2.3). Catalysed by glutathione synthase: VN23_19970.

Further reactions
- Glutathione => Glutathione disulfide. Hydrogen peroxide + 2 Glutathione <=> Glutathione disulfide + 2 H2O (R00274, EC 1.11.1.9). Catalysed by glutathione peroxidase: VN23_00805, VN23_13160.
- Glutathione => Cys-Gly + L-Glutamate. Glutathione + H2O <=> Cys-Gly + L-Glutamate (R00494, EC 3.4.19.13). Catalysed by gamma-glutamyltranspeptidase / glutathione hydrolase: VN23_04495.
- Cys-Gly => Glycine + L-Cysteine. Cys-Gly + H2O <=> L-Cysteine + Glycine (R00899, EC 3.4.11.1, 3.4.11.2, 3.4.13.-). Catalysed by leucyl aminopeptidase: VN23_21010; aminopeptidase N: pepN (VN23_09600); dipeptidase D: VN23_11795.
- Glutathione + L-Amino acid => (5-L-Glutamyl)-L-amino acid + Cys-Gly. Glutathione + L-Amino acid <=> Cys-Gly + (5-L-Glutamyl)-L-amino acid (R01262, EC 2.3.2.2). Catalysed by gamma-glutamyltranspeptidase / glutathione hydrolase: VN23_04495.
- RX + Glutathione => R-S-Glutathione. RX + Glutathione <=> Halide + R-S-Glutathione (R03522, EC 2.5.1.18). Catalysed by glutathione S-transferase: VN23_07940, VN23_01825, VN23_10660, VN23_20065, VN23_07295, VN23_10960.
- R-S-Glutathione => R-S-Cysteinylglycine + L-Glutamate. R-S-Glutathione + H2O <=> R-S-Cysteinylglycine + L-Glutamate (R03916, EC 2.3.2.2). Catalysed by gamma-glutamyltranspeptidase / glutathione hydrolase: VN23_04495.
- R-S-Cysteinylglycine => S-Substituted L-cysteine + Glycine. R-S-Cysteinylglycine + H2O <=> S-Substituted L-cysteine + Glycine (R04951, EC 3.4.11.1, 3.4.11.2, 3.4.13.-). Catalysed by leucyl aminopeptidase: VN23_21010; aminopeptidase N: pepN; dipeptidase D: VN23_11795.
- NADP+ => NADPH. Isocitrate + NADP+ <=> 2-Oxoglutarate + CO2 + NADPH + H+ (R00267, EC 1.1.1.42). Catalysed by isocitrate dehydrogenase: VN23_15285.
- NADP+ => NADPH. 6-Phospho-D-gluconate + NADP+ <=> D-Ribulose 5-phosphate + CO2 + NADPH + H+ (R01528, EC 1.1.1.44). Catalysed by 6-phosphogluconate dehydrogenase: VN23_16740.
- NADP+ => NADPH. beta-D-Glucose 6-phosphate + NADP+ <=> D-Glucono-1,5-lactone 6-phosphate + NADPH + H+ (R02736, EC 1.1.1.363, 1.1.1.49). Catalysed by glucose-6-phosphate 1-dehydrogenase: VN23_00850.
- Putrescine => Spermidine. S-Adenosylmethioninamine + Putrescine <=> 5'-Methylthioadenosine + Spermidine (R01920, EC 2.5.1.16). Catalysed by spermidine synthase: VN23_03345, VN23_19560.
- Cadaverine => Aminopropylcadaverine. S-Adenosylmethioninamine + Cadaverine <=> 5'-Methylthioadenosine + Aminopropylcadaverine (R08359, EC 2.5.1.16). Catalysed by spermidine synthase: VN23_03345, VN23_19560.

This pathway is Glutathione metabolism - Janthinobacterium sp. B9-8.
KEGG pathway jab00480
Class: Metabolism > Metabolism of other amino acids

Modules complete in this genome
- Glutathione biosynthesis, glutamate => glutathione (M00118)
